Lipopolysaccharide biosynthesis in Pseudomonas putida KT2440
Subsystem of RA4 (SystemsBioinformatics/pub-data), a genome-scale metabolic model of Pseudomonas putida KT2440. It holds 19 reactions and 19 genes.

1. phosphoenolpyruvate:D-arabinose-5-phosphate C-(1-carboxyvinyl)transferase (phosphate-hydrolysing, 2-carboxy-2-oxoethyl-forming);, EC 2.5.1.55
   Orthophosphate + 3-Deoxy-D-manno-octulosonate 8-phosphate <-> H2O + Phosphoenolpyruvate + D-Arabinose 5-phosphate  (system)
   Genes: PP_1611 or PP_1807

2. D-arabinose-5-phosphate aldose-ketose-isomerase, EC 5.3.1.13
   D-Arabinose 5-phosphate <-> D-Ribulose 5-phosphate  (system)
   Genes: PP_0957 or PP_1806

3. 3-Deoxy-D-manno-octulosonate-8-phosphate 8-phosphohydrolase, EC 3.1.3.45
   H2O + 3-Deoxy-D-manno-octulosonate 8-phosphate <-> Orthophosphate + 3-Deoxy-D-manno-octulosonate  (system)
   Genes: PP_0956

4. CTP:3-deoxy-D-manno-octulosonate cytidylyltransferase, EC 2.7.7.38
   CTP + 3-Deoxy-D-manno-octulosonate <-> Diphosphate + CMP-3-deoxy-D-manno-octulosonate  (system)
   Genes: PP_1902

5. CMP-3-deoxy-D-manno-oct-2-ulosonate:lipid IVA 3-deoxy-D-manno-oct-2-ulosonate transferase, EC 2.4.99.12
   CMP-3-deoxy-D-manno-octulosonate + 2,3,2'3'-Tetrakis(3-hydroxytetradecanoyl)-D-glucosaminyl-1,6-beta-D-glucosamine 1,4'-bisphosphate <-> CMP + 3-Deoxy-D-manno-octulosonyl-lipid IV(A)  (system)
   Genes: PP_4928

6. CMP-3-deoxy-D-manno-oct-2-ulosonate:(KDO)-lipid IVA 3-deoxy-D-manno-oct-2-ulosonate transferase, EC 2.4.99.13
   CMP-3-deoxy-D-manno-octulosonate + 3-Deoxy-D-manno-octulosonyl-lipid IV(A) <-> CMP + Di[3-deoxy-D-manno-octulosonyl]-lipid IV(A)  (system)
   Genes: PP_4928

7. dodecanoyl-[acyl-carrier protein]:KDO2-lipid IV(A) O-dodecanoyltransferase, EC 2.3.1.241
   Dodecanoyl-[acyl-carrier protein] + Di[3-deoxy-D-manno-octulosonyl]-lipid IV(A) <-> Acyl-carrier protein + Lauroyl-KDO2-lipid IV(A)  (system)
   Genes: PP_1735 or PP_0063

8. (3R)-3-hydroxymyristoyl-[acyl-carrier protein]:UDP-3-O-[(3R)-3-hydroxymyristoyl]-alpha-D-glucosamine N-acetyltransferase, EC 2.3.1.191
   (3R)-3-Hydroxytetradecanoyl-[acyl-carrier protein] + UDP-3-O-(3-hydroxytetradecanoyl)-D-glucosamine <-> Acyl-carrier protein + UDP-2,3-bis(3-hydroxytetradecanoyl)glucosamine  (system)
   Genes: PP_1601

9. (R)-3-Hydroxytetradecanoly-[acyl-carrier-protein]:UDP-N-acetyl-glucosamine 3-O-(3-hydroxytetradecanoyl)transferase, EC 2.3.1.129
   UDP-N-acetyl-alpha-D-glucosamine + (3R)-3-Hydroxytetradecanoyl-[acyl-carrier protein] <-> Acyl-carrier protein + UDP-3-O-(3-hydroxytetradecanoyl)-N-acetylglucosamine  (system)
   Genes: PP_1603

10. UDP-3-O-[(3R)-3-hydroxymyristoyl]-N-acetylglucosamine amidohydrolase, EC 3.5.1.108
   H2O + UDP-3-O-(3-hydroxytetradecanoyl)-N-acetylglucosamine <-> Acetate + UDP-3-O-(3-hydroxytetradecanoyl)-D-glucosamine  (system)
   Genes: PP_1602 or PP_1343

11. UDP-2,3-bis[(3R)-3-hydroxymyristoyl]-alpha-D-glucosamine 2,3-bis[(3R)-3-hydroxymyristoyl]-beta-D-glucosaminyl 1-phosphate phosphohydrolase, EC 3.6.1.54
   H2O + UDP-2,3-bis(3-hydroxytetradecanoyl)glucosamine <-> UMP + Lipid X  (system)
   Genes: PP_2902

12. UDP-2,3-bis(3-hydroxytetradecanoyl)glucosamine:2,3-bis-(3-hydroxytetradecanoyl)-alpha-D-glucosaminyl-1-phosphate 2,3-bis(3-hydroxytetradecanoyl)-glucosaminyltransferase, EC 2.4.1.182
   UDP-2,3-bis(3-hydroxytetradecanoyl)glucosamine + Lipid X <-> UDP + Lipid A disaccharide  (system)
   Genes: PP_1604

13. ATP:2,3,2',3'-tetrakis(3-hydroxytetradecanoyl)-D-glucosaminyl-beta-D-1,6-glucosaminyl-alpha-phosphate 4-O'-phosphotransferase, EC 2.7.1.130
   ATP + Lipid A disaccharide <-> ADP + 2,3,2'3'-Tetrakis(3-hydroxytetradecanoyl)-D-glucosaminyl-1,6-beta-D-glucosamine 1,4'-bisphosphate  (system)
   Genes: PP_1900

14. D-glycero-beta-D-manno-heptose-7-phosphate aldose-ketose-isomerase, EC 5.3.1.28
   Sedoheptulose 7-phosphate <-> D-glycero-beta-D-manno-Heptose 7-phosphate  (system)
   Genes: PP_1323

15. ATP:D-glycero-beta-D-manno-heptose 7-phosphate 1-phosphotransferase, EC 2.7.1.167
   ATP + D-glycero-beta-D-manno-Heptose 7-phosphate <-> ADP + D-glycero-beta-D-manno-Heptose 1,7-bisphosphate  (system)
   Genes: PP_4934

16. D-glycero-beta-D-manno-heptose 1,7-bisphosphate 7-phosphohydrolase, EC 3.1.3.82
   H2O + D-glycero-beta-D-manno-Heptose 1,7-bisphosphate <-> Orthophosphate + D-glycero-beta-D-manno-Heptose 1-phosphate  (system)
   Genes: PP_0059

17. ATP:D-glycero-beta-D-manno-heptose 1-phosphate adenylyltransferase, EC 2.7.7.70
   ATP + D-glycero-beta-D-manno-Heptose 1-phosphate <-> Diphosphate + ADP-D-glycero-beta-D-manno-heptose  (system)
   Genes: PP_4934

18. D-glycero-alpha-D-manno-heptose 7-phosphate aldose-ketose-isomerase, EC 5.3.1.28
   Sedoheptulose 7-phosphate -> D-glycero-alpha-D-manno-Heptose 7-phosphate  (system)
   Genes: PP_1323

19. D-glycero-alpha-D-manno-heptose 1,7-bisphosphate 7-phosphohydrolase, EC 3.1.3.83
   H2O + D-glycero-alpha-D-manno-Heptose 1,7-bisphosphate -> Orthophosphate + D-glycero-alpha-D-manno-Heptose 1-phosphate  (system)
   Genes: PP_0059

Genes: PP_0957, PP_1806, PP_1611, PP_1807, PP_0956, PP_1902, PP_2902, PP_1601, PP_1603, PP_1602, PP_1343, PP_1604, PP_1900, PP_4928, PP_1735, PP_0063, PP_4934, PP_1323, PP_0059